A KEGG organism pathway
Organism: rtea
The steps and any description are KEGG's general ones. This genome's genes are matched to them by orthology.

[Genes]
- HK414_01370: UvrD-helicase domain-containing protein [K03657; EC 5.6.2.4]
- HK414_09395: exodeoxyribonuclease VII small subunit [K03602; EC 3.1.11.6]
- ssb (HK414_02040): single-stranded DNA-binding protein [K03111]
- HK414_00005: DNA polymerase III subunit beta [K02338; EC 2.7.7.7]
- HK414_25935: 3'-5' exonuclease [K02342; EC 2.7.7.7]
- HK414_14925: DNA polymerase III subunit chi [K02339; EC 2.7.7.7]

Name of this pathway: Mismatch repair - rtea
KEGG pathway rtea03430
Class: Genetic Information Processing > Replication and repair
